One subsystem of Halo_GEM_v2 (Halo-GEM), a genome-scale metabolic model of an organism that the file does not name: 11 reactions and 13 genes.

1. L-methionine-S-oxide reductase, EC 1.8.4.11, 1.8.4.13, 1.8.4.14
   L-Methionine Sulfoxide + Reduced thioredoxin → H2O + L-Methionine + Oxidized thioredoxin  (cytosol)
   Genes: TD01GL001243 and TD01GL001864

2. Methionine adenosyltransferase, EC 2.5.1.6
   ATP + H2O + L-Methionine → Phosphate + Diphosphate + S-Adenosyl-L-methionine  (cytosol)
   Genes: TD01GL000054

3. Homocysteine S-methyltransferase, EC 2.1.1.-, 2.1.1.10
   L-Homocysteine + S-Adenosyl-L-methionine → S-Adenosyl-L-homocysteine + L-Methionine + H+  (cytosol)
   Genes: TD01GL002710

4. S-adenosylhomocysteine nucleosidase, EC 3.2.2.9
   S-Adenosyl-L-homocysteine + H2O → Adenine + S-Ribosyl-L-homocysteine  (cytosol)
   Genes: TD01GL001901

5. S-ribosylhomocysteine cleavage enzyme, EC 4.4.1.21
   S-Ribosyl-L-homocysteine → 4,5-dihydroxy-2,3-pentanedione + L-Homocysteine  (cytosol)
   Genes: TD01GL002963

6. Homocysteine Methyltransferase, EC 2.1.1.10
   S-Methyl-L-methionine + L-Homocysteine → 2 L-Methionine + H+  (cytosol)
   Genes: TD01GL002710

7. L-amino acid N-acyltransferase
   Acetyl-CoA + L-Methionine ⇌ CoA + H+ + N-Acetylmethionine  (cytosol)
   Genes: TD01GL000873

8. Methionine synthase, EC 2.1.1.13
   5-Methyltetrahydrofolate + L-Homocysteine → L-Methionine + H+ + 5,6,7,8-Tetrahydrofolate  (cytosol)
   Genes: TD01GL001839 or TD01GL003123

9. L-methionine-R-sulfoxide reductase, EC 1.8.4.11, 1.8.4.13, 1.8.4.14
   L-Methionine Sulfoxide + Reduced thioredoxin → H2O + L-Methionine + Oxidized thioredoxin  (cytosol)
   Genes: (TD01GL001243 and TD01GL001660) or (TD01GL001130 and TD01GL001243)

10. O-succinylhomoserine lyase (L-cysteine), EC 2.5.1.48
   L-Cysteine + O-Succinyl-L-homoserine → L-Cystathionine + H+ + Succinate  (cytosol)
   Genes: TD01GL001641

11. Cystathionine b-lyase, EC 4.4.1.8
   H2O + L-Cystathionine → Ammonium + L-Homocysteine + Pyruvate  (cytosol)
   Genes: TD01GL000406

Subsystem: Methionine Metabolism